Cardiolipin Biosynthesis CL(i-12:0/16:0/i-17:0/a-25:0) (SMP0315255)

Organism: Mus musculus
Category: Metabolite Pathway / Metabolic

Summary
Cardiolipin (CL) is an important component of the inner mitochondrial membrane where it constitutes about 20% of the total lipid composition. It is essential for the optimal function of numerous enzymes that are involved in mitochondrial energy metabolism (Wikipedia). Cardiolipin biosynthesis occurs mainly in the mitochondria, but there also exists an alternative synthesis route for CDP-diacylglycerol that takes place in the endoplasmic reticulum. This second route may supplement this pathway. All membrane-localized enzymes are coloured dark green in the image. First, dihydroxyacetone phosphate (or glycerone phosphate) from glycolysis is used by the cytosolic enzyme glycerol-3-phosphate dehydrogenase [NAD(+)] to synthesize sn-glycerol 3-phosphate. Second, the mitochondrial outer membrane enzyme glycerol-3-phosphate acyltransferase esterifies an acyl-group to the sn-1 position of sn-glycerol 3-phosphate to form 1-acyl-sn-glycerol 3-phosphate (lysophosphatidic acid or LPA). Third, the enzyme 1-acyl-sn-glycerol-3-phosphate acyltransferase converts LPA into phosphatidic acid (PA or 1,2-diacyl-sn-glycerol 3-phosphate) by esterifying an acyl-group to the sn-2 position of the glycerol backbone. PA is then transferred to the inner mitochondrial membrane to continue cardiolipin synthesis. Fourth, magnesium-dependent phosphatidate cytidylyltransferase catalyzes the conversion of PA into CDP-diacylglycerol. Fifth, CDP-diacylglycerol--glycerol-3-phosphate 3-phosphatidyltransferase synthesizes phosphatidylglycerophosphate (PGP). Sixth, phosphatidylglycerophosphatase and protein-tyrosine phosphatase dephosphorylates PGP to form phosphatidylglycerol (PG). Last, cardiolipin synthase catalyzes the synthesis of cardiolipin by transferring a phosphatidyl group from a second CDP-diacylglycerol to PG. It requires a divalent metal cation cofactor.

Proteins
Glycerol-3-phosphate dehydrogenase [NAD(+)], cytoplasmic (Gpd1, P13707); Glycerol-3-phosphate dehydrogenase [NAD(+)], cytoplasmic (Gpd1, Q5DTS5); 1-Acyl-sn-glycerol-3-phosphate acyltransferase epsilon (Agpat5, Q9D1E8); 1-acyl-sn-glycerol-3-phosphate acyltransferase epsilon (Agpat5, Q8CGN6); Phosphatidate cytidylyltransferase 2 (Cds2, Q99L43); Phosphatidate cytidylyltransferase 2 (Cds2, Q6NSU1); CDP-diacylglycerol--glycerol-3-phosphate 3-phosphatidyltransferase, mitochondrial (Pgs1, Q8BHF7); CDP-diacylglycerol--glycerol-3-phosphate 3-phosphatidyltransferase, mitochondrial (Pgs1, Q8R4R7); Phosphatidylglycerophosphatase and protein-tyrosine phosphatase 1 (Ptpmt1, Q66GT5); Phosphatidylglycerophosphatase and protein-tyrosine phosphatase 1 (Ptpmt1, Q9D622); Glycerol-3-phosphate acyltransferase; Cardiolipin synthase

Genes in the diagram
Gpam, Crls1

Metabolites
CDP-DG(i-17:0/a-25:0); Coenzyme A; Cytidine monophosphate; Cytidine triphosphate; Dihydroxyacetone phosphate; Glycerol 3-phosphate; Hydrogen Ion; Isododecanoyl-CoA; LysoPA(i-12:0/0:0); NAD; NADH; PG(16:0/16:0); Phosphate; Pyrophosphate; Water

Reactions among these elements
1. Dihydroxyacetone phosphate + NADH => Glycerol 3-phosphate + NAD; catalysed by Glycerol-3-phosphate dehydrogenase [NAD(+)], cytoplasmic (Gpd1)
2. Isododecanoyl-CoA + Glycerol 3-phosphate => Coenzyme A + LysoPA(i-12:0/0:0); catalysed by Glycerol-3-phosphate acyltransferase

References
PMID 3027100, PMID 3755721, PMID 3015943, PMID 1721057, PMID 16682971, PMID 16141072